Reactions with no subsystem in Komagataella phaffii GS115 (part 120 of 129)
Subsystem of modelPP_PHO (edkerk/pcSecYeastSpecies), a genome-scale metabolic model of Komagataella phaffii GS115. It holds 18092 reactions and 849 genes.

17398. r_PAS_chr1-4_0412_subunit_degradation
   101 H2O + 101 ATP + PAS_chr1-4_0412_subunit => 101 H+ + 101 Phosphate + 5 L-Glutamine + 3 L-Glutamate + 101 ADP + 2 L-Methionine + 4 L-Serine + 5 L-Alanine + 4 L-Aspartate + 2 Glycine + 2 L-Asparagine + 5 L-Arginine + 3 L-Phenylalanine + 14 L-Lysine + 3 L-Tyrosine + 7 L-Threonine + 7 L-Leucine + 7 L-Valine + 3 L-Proline + 3 L-Isoleucine  (cytoplasm)

17399. PAS_chr1-4_0422 folding into c (PAS_chr1-4_0422_folding_c)
   PAS_chr1-4_0422_peptide => PAS_chr1-4_0422_folding  (cytoplasm)

17400. PAS_chr1-4_0422 Misfolding (PAS_chr1-4_0422_misfold_c)
   PAS_chr1-4_0422_folding => PAS_chr1-4_0422_misfolding  (cytoplasm)

17401. PAS_chr1-4_0422 Misfolding (PAS_chr1-4_0422_degradation_misfolding_c)
   PAS_chr1-4_0422_misfolding => PAS_chr1-4_0422_subunit  (cytoplasm)

17402. r_PAS_chr1-4_0422_subunit_degradation
   250 H2O + 250 ATP + PAS_chr1-4_0422_subunit => 250 H+ + 250 Phosphate + 8 L-Glutamine + 18 L-Glutamate + 250 ADP + 3 L-Methionine + 13 L-Serine + 14 L-Alanine + 9 L-Aspartate + 13 Glycine + 3 L-Asparagine + 21 L-Arginine + 7 L-Phenylalanine + 19 L-Lysine + 7 L-Tyrosine + 8 L-Threonine + 19 L-Leucine + 4 L-Histidine + 10 L-Valine + 7 L-Proline + 11 L-Isoleucine  (cytoplasm)

17403. PAS_chr1-4_0461 folding into c (PAS_chr1-4_0461_folding_c)
   PAS_chr1-4_0461_peptide => PAS_chr1-4_0461_folding  (cytoplasm)

17404. PAS_chr1-4_0461 Misfolding (PAS_chr1-4_0461_misfold_c)
   PAS_chr1-4_0461_folding => PAS_chr1-4_0461_misfolding  (cytoplasm)

17405. PAS_chr1-4_0461 Misfolding (PAS_chr1-4_0461_degradation_misfolding_c)
   PAS_chr1-4_0461_misfolding => PAS_chr1-4_0461_subunit  (cytoplasm)

17406. r_PAS_chr1-4_0461_subunit_degradation
   514 H2O + 514 ATP + PAS_chr1-4_0461_subunit => 514 H+ + 514 Phosphate + 18 L-Glutamine + 27 L-Glutamate + 514 ADP + 16 L-Methionine + 19 L-Serine + 20 L-Alanine + 26 L-Aspartate + 25 Glycine + 19 L-Asparagine + 20 L-Arginine + 3 L-Tryptophan + 15 L-Phenylalanine + 33 L-Lysine + 12 L-Tyrosine + 27 L-Threonine + 5 L-Cysteine + 31 L-Leucine + 7 L-Histidine + 36 L-Valine + 9 L-Proline + 29 L-Isoleucine  (cytoplasm)

17407. PAS_chr1-4_0471 folding into c (PAS_chr1-4_0471_folding_c)
   PAS_chr1-4_0471_peptide => PAS_chr1-4_0471_folding  (cytoplasm)

17408. PAS_chr1-4_0471 Misfolding (PAS_chr1-4_0471_misfold_c)
   PAS_chr1-4_0471_folding => PAS_chr1-4_0471_misfolding  (cytoplasm)

17409. PAS_chr1-4_0471 Misfolding (PAS_chr1-4_0471_degradation_misfolding_c)
   PAS_chr1-4_0471_misfolding => PAS_chr1-4_0471_subunit  (cytoplasm)

17410. r_PAS_chr1-4_0471_subunit_degradation
   341 H2O + 341 ATP + PAS_chr1-4_0471_subunit => 341 H+ + 341 Phosphate + 6 L-Glutamine + 29 L-Glutamate + 341 ADP + 4 L-Methionine + 16 L-Serine + 33 L-Alanine + 14 L-Aspartate + 11 Glycine + 15 L-Asparagine + 13 L-Arginine + 6 L-Tryptophan + 10 L-Phenylalanine + 10 L-Lysine + 7 L-Tyrosine + 13 L-Threonine + 2 L-Cysteine + 17 L-Leucine + 4 L-Histidine + 19 L-Valine + 17 L-Proline + 18 L-Isoleucine  (cytoplasm)

17411. PAS_chr1-4_0490_Post_translation_PSTA_sec_RAC_complex
   PAS_chr1-4_0490_peptide => PAS_chr1-4_0490_translocate_1  (cytoplasm)

17412. PAS_chr1-4_0490_Post_translation_PSTA_sec_Ssa1_Ydj1_Snl1_complex
   H2O + ATP + PAS_chr1-4_0490_translocate_1 => H+ + Phosphate + ADP + PAS_chr1-4_0490_translocate_2  (cytoplasm)

17413. PAS_chr1-4_0490_Post_translation_PSTA_sec_SEC61SEC63C_complex
   PAS_chr1-4_0490_translocate_2 => PAS_chr1-4_0490_translocate_3  (cytoplasm)

17414. PAS_chr1-4_0491 folding into c (PAS_chr1-4_0491_folding_c)
   PAS_chr1-4_0491_peptide => PAS_chr1-4_0491_folding  (cytoplasm)

17415. PAS_chr1-4_0491 Misfolding (PAS_chr1-4_0491_misfold_c)
   PAS_chr1-4_0491_folding => PAS_chr1-4_0491_misfolding  (cytoplasm)

17416. PAS_chr1-4_0491 Misfolding (PAS_chr1-4_0491_degradation_misfolding_c)
   PAS_chr1-4_0491_misfolding => PAS_chr1-4_0491_subunit  (cytoplasm)

17417. r_PAS_chr1-4_0491_subunit_degradation
   188 H2O + 188 ATP + PAS_chr1-4_0491_subunit => 188 H+ + 188 Phosphate + 11 L-Glutamate + 188 ADP + 6 L-Methionine + 8 L-Serine + 9 L-Alanine + 2 L-Aspartate + 12 Glycine + 7 L-Asparagine + 13 L-Arginine + 6 L-Phenylalanine + 15 L-Lysine + 5 L-Tyrosine + 6 L-Threonine + L-Cysteine + 15 L-Leucine + 3 L-Histidine + 14 L-Valine + 7 L-Proline + 6 L-Isoleucine  (cytoplasm)

17418. PAS_chr1-4_0504 folding into c (PAS_chr1-4_0504_folding_c)
   PAS_chr1-4_0504_peptide => PAS_chr1-4_0504_folding  (cytoplasm)

17419. PAS_chr1-4_0504 Misfolding (PAS_chr1-4_0504_misfold_c)
   PAS_chr1-4_0504_folding => PAS_chr1-4_0504_misfolding  (cytoplasm)

17420. PAS_chr1-4_0504 Misfolding (PAS_chr1-4_0504_degradation_misfolding_c)
   PAS_chr1-4_0504_misfolding => PAS_chr1-4_0504_subunit  (cytoplasm)

17421. r_PAS_chr1-4_0504_subunit_degradation
   72 H2O + 72 ATP + PAS_chr1-4_0504_subunit => 72 H+ + 72 Phosphate + 3 L-Glutamine + 2 L-Glutamate + 72 ADP + 2 L-Methionine + 4 L-Serine + 3 L-Alanine + L-Aspartate + 5 Glycine + 3 L-Asparagine + 8 L-Arginine + L-Tryptophan + 3 L-Phenylalanine + 3 L-Lysine + 3 L-Tyrosine + 4 L-Cysteine + 2 L-Leucine + 4 L-Histidine + 2 L-Valine + L-Proline + 3 L-Isoleucine  (cytoplasm)

17422. PAS_chr1-4_0507 folding into c (PAS_chr1-4_0507_folding_c)
   PAS_chr1-4_0507_peptide => PAS_chr1-4_0507_folding  (cytoplasm)

17423. PAS_chr1-4_0507 Misfolding (PAS_chr1-4_0507_misfold_c)
   PAS_chr1-4_0507_folding => PAS_chr1-4_0507_misfolding  (cytoplasm)

17424. PAS_chr1-4_0507 Misfolding (PAS_chr1-4_0507_degradation_misfolding_c)
   PAS_chr1-4_0507_misfolding => PAS_chr1-4_0507_subunit  (cytoplasm)

17425. r_PAS_chr1-4_0507_subunit_degradation
   562 H2O + 562 ATP + PAS_chr1-4_0507_subunit => 562 H+ + 562 Phosphate + 20 L-Glutamine + 41 L-Glutamate + 562 ADP + 8 L-Methionine + 43 L-Serine + 20 L-Alanine + 27 L-Aspartate + 18 Glycine + 21 L-Asparagine + 30 L-Arginine + L-Tryptophan + 18 L-Phenylalanine + 30 L-Lysine + 20 L-Tyrosine + 20 L-Threonine + 7 L-Cysteine + 39 L-Leucine + 14 L-Histidine + 20 L-Valine + 17 L-Proline + 20 L-Isoleucine  (cytoplasm)

17426. PAS_chr1-4_0521 folding into c (PAS_chr1-4_0521_folding_c)
   PAS_chr1-4_0521_peptide => PAS_chr1-4_0521_folding  (cytoplasm)

17427. PAS_chr1-4_0521 Misfolding (PAS_chr1-4_0521_misfold_c)
   PAS_chr1-4_0521_folding => PAS_chr1-4_0521_misfolding  (cytoplasm)

17428. PAS_chr1-4_0521 Misfolding (PAS_chr1-4_0521_degradation_misfolding_c)
   PAS_chr1-4_0521_misfolding => PAS_chr1-4_0521_subunit  (cytoplasm)

17429. r_PAS_chr1-4_0521_subunit_degradation
   889 H2O + 889 ATP + PAS_chr1-4_0521_subunit => 889 H+ + 889 Phosphate + 28 L-Glutamine + 81 L-Glutamate + 889 ADP + 19 L-Methionine + 56 L-Serine + 28 L-Alanine + 62 L-Aspartate + 36 Glycine + 30 L-Asparagine + 39 L-Arginine + 3 L-Tryptophan + 26 L-Phenylalanine + 69 L-Lysine + 18 L-Tyrosine + 23 L-Threonine + L-Cysteine + 55 L-Leucine + 13 L-Histidine + 33 L-Valine + 33 L-Proline + 32 L-Isoleucine  (cytoplasm)

17430. PAS_chr1-4_0567 folding into c (PAS_chr1-4_0567_folding_c)
   PAS_chr1-4_0567_peptide => PAS_chr1-4_0567_folding  (cytoplasm)

17431. PAS_chr1-4_0567 Misfolding (PAS_chr1-4_0567_misfold_c)
   PAS_chr1-4_0567_folding => PAS_chr1-4_0567_misfolding  (cytoplasm)

17432. PAS_chr1-4_0567 Misfolding (PAS_chr1-4_0567_degradation_misfolding_c)
   PAS_chr1-4_0567_misfolding => PAS_chr1-4_0567_subunit  (cytoplasm)

17433. r_PAS_chr1-4_0567_subunit_degradation
   344 H2O + 344 ATP + PAS_chr1-4_0567_subunit => 344 H+ + 344 Phosphate + 11 L-Glutamine + 15 L-Glutamate + 344 ADP + 7 L-Methionine + 22 L-Serine + 20 L-Alanine + 20 L-Aspartate + 17 Glycine + 11 L-Asparagine + 15 L-Arginine + 3 L-Tryptophan + 6 L-Phenylalanine + 15 L-Lysine + 13 L-Tyrosine + 11 L-Threonine + 2 L-Cysteine + 25 L-Leucine + 7 L-Histidine + 17 L-Valine + 11 L-Proline + 18 L-Isoleucine  (cytoplasm)

17434. PAS_chr1-4_0589 folding into c (PAS_chr1-4_0589_folding_c)
   PAS_chr1-4_0589_peptide => PAS_chr1-4_0589_folding  (cytoplasm)

17435. PAS_chr1-4_0589 Misfolding (PAS_chr1-4_0589_misfold_c)
   PAS_chr1-4_0589_folding => PAS_chr1-4_0589_misfolding  (cytoplasm)

17436. PAS_chr1-4_0589 Misfolding (PAS_chr1-4_0589_degradation_misfolding_c)
   PAS_chr1-4_0589_misfolding => PAS_chr1-4_0589_subunit  (cytoplasm)

17437. r_PAS_chr1-4_0589_subunit_degradation
   341 H2O + 341 ATP + PAS_chr1-4_0589_subunit => 341 H+ + 341 Phosphate + 11 L-Glutamine + 13 L-Glutamate + 341 ADP + 5 L-Methionine + 22 L-Serine + 26 L-Alanine + 9 L-Aspartate + 29 Glycine + 4 L-Asparagine + 18 L-Arginine + 3 L-Tryptophan + 5 L-Phenylalanine + 20 L-Lysine + 8 L-Tyrosine + 15 L-Threonine + L-Cysteine + 19 L-Leucine + 4 L-Histidine + 18 L-Valine + 15 L-Proline + 19 L-Isoleucine  (cytoplasm)

17438. PAS_chr1-4_0680 folding into c (PAS_chr1-4_0680_folding_c)
   PAS_chr1-4_0680_peptide => PAS_chr1-4_0680_folding  (cytoplasm)

17439. PAS_chr1-4_0680 Misfolding (PAS_chr1-4_0680_misfold_c)
   PAS_chr1-4_0680_folding => PAS_chr1-4_0680_misfolding  (cytoplasm)

17440. PAS_chr1-4_0680 Misfolding (PAS_chr1-4_0680_degradation_misfolding_c)
   PAS_chr1-4_0680_misfolding => PAS_chr1-4_0680_subunit  (cytoplasm)

17441. r_PAS_chr1-4_0680_subunit_degradation
   240 H2O + 240 ATP + PAS_chr1-4_0680_subunit => 240 H+ + 240 Phosphate + 4 L-Glutamine + 9 L-Glutamate + 240 ADP + 4 L-Methionine + 14 L-Serine + 10 L-Alanine + 6 L-Aspartate + 13 Glycine + 8 L-Asparagine + 12 L-Arginine + 11 L-Phenylalanine + 19 L-Lysine + 8 L-Tyrosine + 9 L-Threonine + L-Cysteine + 8 L-Leucine + 9 L-Histidine + 20 L-Valine + 11 L-Proline + 10 L-Isoleucine  (cytoplasm)

17442. PAS_chr2-1_0022 folding into c (PAS_chr2-1_0022_folding_c)
   PAS_chr2-1_0022_peptide => PAS_chr2-1_0022_folding  (cytoplasm)

17443. PAS_chr2-1_0022 Misfolding (PAS_chr2-1_0022_misfold_c)
   PAS_chr2-1_0022_folding => PAS_chr2-1_0022_misfolding  (cytoplasm)

17444. PAS_chr2-1_0022 Misfolding (PAS_chr2-1_0022_degradation_misfolding_c)
   PAS_chr2-1_0022_misfolding => PAS_chr2-1_0022_subunit  (cytoplasm)

17445. r_PAS_chr2-1_0022_subunit_degradation
   317 H2O + 317 ATP + PAS_chr2-1_0022_subunit => 317 H+ + 317 Phosphate + 8 L-Glutamine + 19 L-Glutamate + 317 ADP + 4 L-Methionine + 10 L-Serine + 18 L-Alanine + 6 L-Aspartate + 16 Glycine + 14 L-Asparagine + 16 L-Arginine + L-Tryptophan + 10 L-Phenylalanine + 21 L-Lysine + 14 L-Tyrosine + 9 L-Threonine + 2 L-Cysteine + 26 L-Leucine + 4 L-Histidine + 17 L-Valine + 11 L-Proline + 19 L-Isoleucine  (cytoplasm)

17446. PAS_chr2-1_0086 folding into c (PAS_chr2-1_0086_folding_c)
   PAS_chr2-1_0086_peptide => PAS_chr2-1_0086_folding  (cytoplasm)

17447. PAS_chr2-1_0086 Misfolding (PAS_chr2-1_0086_misfold_c)
   PAS_chr2-1_0086_folding => PAS_chr2-1_0086_misfolding  (cytoplasm)

17448. PAS_chr2-1_0086 Misfolding (PAS_chr2-1_0086_degradation_misfolding_c)
   PAS_chr2-1_0086_misfolding => PAS_chr2-1_0086_subunit  (cytoplasm)

17449. r_PAS_chr2-1_0086_subunit_degradation
   205 H2O + 205 ATP + PAS_chr2-1_0086_subunit => 205 H+ + 205 Phosphate + 8 L-Glutamine + 11 L-Glutamate + 205 ADP + 2 L-Methionine + 14 L-Serine + 19 L-Alanine + 3 L-Aspartate + 9 Glycine + 3 L-Asparagine + 15 L-Arginine + L-Tryptophan + 8 L-Phenylalanine + 28 L-Lysine + L-Tyrosine + 7 L-Threonine + 6 L-Leucine + 4 L-Histidine + 5 L-Valine + 3 L-Proline + 12 L-Isoleucine  (cytoplasm)

17450. PAS_chr2-1_0087 folding into c (PAS_chr2-1_0087_folding_c)
   PAS_chr2-1_0087_peptide => PAS_chr2-1_0087_folding  (cytoplasm)

17451. PAS_chr2-1_0087 Misfolding (PAS_chr2-1_0087_misfold_c)
   PAS_chr2-1_0087_folding => PAS_chr2-1_0087_misfolding  (cytoplasm)

17452. PAS_chr2-1_0087 Misfolding (PAS_chr2-1_0087_degradation_misfolding_c)
   PAS_chr2-1_0087_misfolding => PAS_chr2-1_0087_subunit  (cytoplasm)

17453. r_PAS_chr2-1_0087_subunit_degradation
   139 H2O + 139 ATP + PAS_chr2-1_0087_subunit => 139 H+ + 139 Phosphate + 3 L-Glutamine + 3 L-Glutamate + 139 ADP + 3 L-Methionine + 9 L-Serine + 8 L-Alanine + 4 L-Aspartate + 10 Glycine + 7 L-Asparagine + 3 L-Arginine + 3 L-Phenylalanine + 12 L-Lysine + 5 L-Tyrosine + 8 L-Threonine + L-Cysteine + 13 L-Leucine + 6 L-Valine + 2 L-Proline + 8 L-Isoleucine  (cytoplasm)

17454. PAS_chr2-1_0105 folding into c (PAS_chr2-1_0105_folding_c)
   PAS_chr2-1_0105_peptide => PAS_chr2-1_0105_folding  (cytoplasm)

17455. PAS_chr2-1_0105 Misfolding (PAS_chr2-1_0105_misfold_c)
   PAS_chr2-1_0105_folding => PAS_chr2-1_0105_misfolding  (cytoplasm)

17456. PAS_chr2-1_0105 Misfolding (PAS_chr2-1_0105_degradation_misfolding_c)
   PAS_chr2-1_0105_misfolding => PAS_chr2-1_0105_subunit  (cytoplasm)

17457. r_PAS_chr2-1_0105_subunit_degradation
   708 H2O + 708 ATP + PAS_chr2-1_0105_subunit => 708 H+ + 708 Phosphate + 19 L-Glutamine + 35 L-Glutamate + 708 ADP + 6 L-Methionine + 45 L-Serine + 37 L-Alanine + 24 L-Aspartate + 34 Glycine + 25 L-Asparagine + 23 L-Arginine + L-Tryptophan + 12 L-Phenylalanine + 33 L-Lysine + 17 L-Tyrosine + 42 L-Threonine + 9 L-Cysteine + 60 L-Leucine + 8 L-Histidine + 43 L-Valine + 32 L-Proline + 41 L-Isoleucine  (cytoplasm)

17458. PAS_chr2-1_0122 folding into c (PAS_chr2-1_0122_folding_c)
   PAS_chr2-1_0122_peptide => PAS_chr2-1_0122_folding  (cytoplasm)

17459. PAS_chr2-1_0122 Misfolding (PAS_chr2-1_0122_misfold_c)
   PAS_chr2-1_0122_folding => PAS_chr2-1_0122_misfolding  (cytoplasm)

17460. PAS_chr2-1_0122 Misfolding (PAS_chr2-1_0122_degradation_misfolding_c)
   PAS_chr2-1_0122_misfolding => PAS_chr2-1_0122_subunit  (cytoplasm)

17461. r_PAS_chr2-1_0122_subunit_degradation
   344 H2O + 344 ATP + PAS_chr2-1_0122_subunit => 344 H+ + 344 Phosphate + 7 L-Glutamine + 18 L-Glutamate + 344 ADP + 9 L-Methionine + 18 L-Serine + 27 L-Alanine + 11 L-Aspartate + 26 Glycine + 10 L-Asparagine + 8 L-Arginine + 3 L-Tryptophan + 8 L-Phenylalanine + 17 L-Lysine + 7 L-Tyrosine + 21 L-Threonine + 4 L-Cysteine + 23 L-Leucine + 8 L-Histidine + 21 L-Valine + 7 L-Proline + 13 L-Isoleucine  (cytoplasm)

17462. PAS_chr2-1_0164 folding into c (PAS_chr2-1_0164_folding_c)
   PAS_chr2-1_0164_peptide => PAS_chr2-1_0164_folding  (cytoplasm)

17463. PAS_chr2-1_0164 Misfolding (PAS_chr2-1_0164_misfold_c)
   PAS_chr2-1_0164_folding => PAS_chr2-1_0164_misfolding  (cytoplasm)

17464. PAS_chr2-1_0164 Misfolding (PAS_chr2-1_0164_degradation_misfolding_c)
   PAS_chr2-1_0164_misfolding => PAS_chr2-1_0164_subunit  (cytoplasm)

17465. r_PAS_chr2-1_0164_subunit_degradation
   1285 H2O + 1285 ATP + PAS_chr2-1_0164_subunit => 1285 H+ + 1285 Phosphate + 41 L-Glutamine + 62 L-Glutamate + 1285 ADP + 19 L-Methionine + 86 L-Serine + 33 L-Alanine + 58 L-Aspartate + 44 Glycine + 59 L-Asparagine + 52 L-Arginine + 10 L-Tryptophan + 67 L-Phenylalanine + 59 L-Lysine + 35 L-Tyrosine + 48 L-Threonine + 8 L-Cysteine + 149 L-Leucine + 16 L-Histidine + 54 L-Valine + 33 L-Proline + 57 L-Isoleucine  (cytoplasm)

17466. PAS_chr2-1_0188 folding into c (PAS_chr2-1_0188_folding_c)
   PAS_chr2-1_0188_peptide => PAS_chr2-1_0188_folding  (cytoplasm)

17467. PAS_chr2-1_0188 Misfolding (PAS_chr2-1_0188_misfold_c)
   PAS_chr2-1_0188_folding => PAS_chr2-1_0188_misfolding  (cytoplasm)

17468. PAS_chr2-1_0188 Misfolding (PAS_chr2-1_0188_degradation_misfolding_c)
   PAS_chr2-1_0188_misfolding => PAS_chr2-1_0188_subunit  (cytoplasm)

17469. r_PAS_chr2-1_0188_subunit_degradation
   325 H2O + 325 ATP + PAS_chr2-1_0188_subunit => 325 H+ + 325 Phosphate + 9 L-Glutamine + 18 L-Glutamate + 325 ADP + 6 L-Methionine + 21 L-Serine + 19 L-Alanine + 12 L-Aspartate + 22 Glycine + 15 L-Asparagine + 10 L-Arginine + 2 L-Tryptophan + 8 L-Phenylalanine + 16 L-Lysine + 9 L-Tyrosine + 15 L-Threonine + 25 L-Leucine + 4 L-Histidine + 16 L-Valine + 10 L-Proline + 14 L-Isoleucine  (cytoplasm)

17470. PAS_chr2-1_0222 folding into c (PAS_chr2-1_0222_folding_c)
   PAS_chr2-1_0222_peptide => PAS_chr2-1_0222_folding  (cytoplasm)

17471. PAS_chr2-1_0222 Misfolding (PAS_chr2-1_0222_misfold_c)
   PAS_chr2-1_0222_folding => PAS_chr2-1_0222_misfolding  (cytoplasm)

17472. PAS_chr2-1_0222 Misfolding (PAS_chr2-1_0222_degradation_misfolding_c)
   PAS_chr2-1_0222_misfolding => PAS_chr2-1_0222_subunit  (cytoplasm)

17473. r_PAS_chr2-1_0222_subunit_degradation
   991 H2O + 991 ATP + PAS_chr2-1_0222_subunit => 991 H+ + 991 Phosphate + 23 L-Glutamine + 38 L-Glutamate + 991 ADP + 16 L-Methionine + 73 L-Serine + 35 L-Alanine + 52 L-Aspartate + 41 Glycine + 42 L-Asparagine + 30 L-Arginine + 12 L-Tryptophan + 37 L-Phenylalanine + 52 L-Lysine + 18 L-Tyrosine + 49 L-Threonine + 2 L-Cysteine + 80 L-Leucine + 17 L-Histidine + 80 L-Valine + 24 L-Proline + 43 L-Isoleucine  (cytoplasm)

17474. PAS_chr2-1_0267 folding into c (PAS_chr2-1_0267_folding_c)
   PAS_chr2-1_0267_peptide => PAS_chr2-1_0267_folding  (cytoplasm)

17475. PAS_chr2-1_0267 Misfolding (PAS_chr2-1_0267_misfold_c)
   PAS_chr2-1_0267_folding => PAS_chr2-1_0267_misfolding  (cytoplasm)

17476. PAS_chr2-1_0267 Misfolding (PAS_chr2-1_0267_degradation_misfolding_c)
   PAS_chr2-1_0267_misfolding => PAS_chr2-1_0267_subunit  (cytoplasm)

17477. r_PAS_chr2-1_0267_subunit_degradation
   1140 H2O + 1140 ATP + PAS_chr2-1_0267_subunit => 1140 H+ + 1140 Phosphate + 29 L-Glutamine + 56 L-Glutamate + 1140 ADP + 12 L-Methionine + 80 L-Serine + 56 L-Alanine + 62 L-Aspartate + 56 Glycine + 39 L-Asparagine + 50 L-Arginine + 13 L-Tryptophan + 56 L-Phenylalanine + 43 L-Lysine + 27 L-Tyrosine + 44 L-Threonine + 9 L-Cysteine + 79 L-Leucine + 20 L-Histidine + 68 L-Valine + 25 L-Proline + 54 L-Isoleucine  (cytoplasm)

17478. PAS_chr2-1_0291 folding into c (PAS_chr2-1_0291_folding_c)
   PAS_chr2-1_0291_peptide => PAS_chr2-1_0291_folding  (cytoplasm)

17479. PAS_chr2-1_0291 Misfolding (PAS_chr2-1_0291_misfold_c)
   PAS_chr2-1_0291_folding => PAS_chr2-1_0291_misfolding  (cytoplasm)

17480. PAS_chr2-1_0291 Misfolding (PAS_chr2-1_0291_degradation_misfolding_c)
   PAS_chr2-1_0291_misfolding => PAS_chr2-1_0291_subunit  (cytoplasm)

17481. r_PAS_chr2-1_0291_subunit_degradation
   360 H2O + 360 ATP + PAS_chr2-1_0291_subunit => 360 H+ + 360 Phosphate + 15 L-Glutamine + 18 L-Glutamate + 360 ADP + 5 L-Methionine + 18 L-Serine + 28 L-Alanine + 25 L-Aspartate + 21 Glycine + 13 L-Asparagine + 14 L-Arginine + L-Tryptophan + 7 L-Phenylalanine + 12 L-Lysine + 9 L-Tyrosine + 18 L-Threonine + 30 L-Leucine + 5 L-Histidine + 20 L-Valine + 9 L-Proline + 10 L-Isoleucine  (cytoplasm)

17482. PAS_chr2-1_0362 folding into c (PAS_chr2-1_0362_folding_c)
   PAS_chr2-1_0362_peptide => PAS_chr2-1_0362_folding  (cytoplasm)

17483. PAS_chr2-1_0362 Misfolding (PAS_chr2-1_0362_misfold_c)
   PAS_chr2-1_0362_folding => PAS_chr2-1_0362_misfolding  (cytoplasm)

17484. PAS_chr2-1_0362 Misfolding (PAS_chr2-1_0362_degradation_misfolding_c)
   PAS_chr2-1_0362_misfolding => PAS_chr2-1_0362_subunit  (cytoplasm)

17485. r_PAS_chr2-1_0362_subunit_degradation
   154 H2O + 154 ATP + PAS_chr2-1_0362_subunit => 154 H+ + 154 Phosphate + 2 L-Glutamine + 5 L-Glutamate + 154 ADP + 3 L-Methionine + 7 L-Serine + 14 L-Alanine + 4 L-Aspartate + 3 Glycine + 7 L-Asparagine + 19 L-Arginine + 2 L-Phenylalanine + 12 L-Lysine + 4 L-Tyrosine + 2 L-Threonine + 5 L-Cysteine + 6 L-Leucine + 3 L-Histidine + 11 L-Valine + 6 L-Proline + 5 L-Isoleucine  (cytoplasm)

17486. PAS_chr2-1_0380 folding into c (PAS_chr2-1_0380_folding_c)
   PAS_chr2-1_0380_peptide => PAS_chr2-1_0380_folding  (cytoplasm)

17487. PAS_chr2-1_0380 Misfolding (PAS_chr2-1_0380_misfold_c)
   PAS_chr2-1_0380_folding => PAS_chr2-1_0380_misfolding  (cytoplasm)

17488. PAS_chr2-1_0380 Misfolding (PAS_chr2-1_0380_degradation_misfolding_c)
   PAS_chr2-1_0380_misfolding => PAS_chr2-1_0380_subunit  (cytoplasm)

17489. r_PAS_chr2-1_0380_subunit_degradation
   657 H2O + 657 ATP + PAS_chr2-1_0380_subunit => 657 H+ + 657 Phosphate + 21 L-Glutamine + 42 L-Glutamate + 657 ADP + 12 L-Methionine + 29 L-Serine + 37 L-Alanine + 39 L-Aspartate + 19 Glycine + 25 L-Asparagine + 30 L-Arginine + 4 L-Tryptophan + 19 L-Phenylalanine + 29 L-Lysine + 13 L-Tyrosine + 27 L-Threonine + 13 L-Cysteine + 47 L-Leucine + 12 L-Histidine + 38 L-Valine + 21 L-Proline + 30 L-Isoleucine  (cytoplasm)

17490. PAS_chr2-1_0410 folding into c (PAS_chr2-1_0410_folding_c)
   PAS_chr2-1_0410_peptide => PAS_chr2-1_0410_folding  (cytoplasm)

17491. PAS_chr2-1_0410 Misfolding (PAS_chr2-1_0410_misfold_c)
   PAS_chr2-1_0410_folding => PAS_chr2-1_0410_misfolding  (cytoplasm)

17492. PAS_chr2-1_0410 Misfolding (PAS_chr2-1_0410_degradation_misfolding_c)
   PAS_chr2-1_0410_misfolding => PAS_chr2-1_0410_subunit  (cytoplasm)

17493. r_PAS_chr2-1_0410_subunit_degradation
   377 H2O + 377 ATP + PAS_chr2-1_0410_subunit => 377 H+ + 377 Phosphate + 13 L-Glutamine + 19 L-Glutamate + 377 ADP + 11 L-Methionine + 27 L-Serine + 20 L-Alanine + 13 L-Aspartate + 6 Glycine + 17 L-Asparagine + 11 L-Arginine + 4 L-Tryptophan + 9 L-Phenylalanine + 33 L-Lysine + 5 L-Tyrosine + 15 L-Threonine + 5 L-Cysteine + 25 L-Leucine + 5 L-Histidine + 16 L-Valine + 16 L-Proline + 21 L-Isoleucine  (cytoplasm)

17494. PAS_chr2-1_0482 folding into c (PAS_chr2-1_0482_folding_c)
   PAS_chr2-1_0482_peptide => PAS_chr2-1_0482_folding  (cytoplasm)

17495. PAS_chr2-1_0482 Misfolding (PAS_chr2-1_0482_misfold_c)
   PAS_chr2-1_0482_folding => PAS_chr2-1_0482_misfolding  (cytoplasm)

17496. PAS_chr2-1_0482 Misfolding (PAS_chr2-1_0482_degradation_misfolding_c)
   PAS_chr2-1_0482_misfolding => PAS_chr2-1_0482_subunit  (cytoplasm)

17497. r_PAS_chr2-1_0482_subunit_degradation
   169 H2O + 169 ATP + PAS_chr2-1_0482_subunit => 169 H+ + 169 Phosphate + 4 L-Glutamine + 6 L-Glutamate + 169 ADP + 4 L-Methionine + 6 L-Serine + 8 L-Alanine + 6 L-Aspartate + 11 Glycine + 8 L-Asparagine + 9 L-Arginine + L-Tryptophan + 7 L-Phenylalanine + 10 L-Lysine + 2 L-Tyrosine + 7 L-Threonine + L-Cysteine + 10 L-Leucine + 4 L-Histidine + 11 L-Valine + 3 L-Proline + 13 L-Isoleucine  (cytoplasm)

17498. PAS_chr2-1_0483 folding into c (PAS_chr2-1_0483_folding_c)
   PAS_chr2-1_0483_peptide => PAS_chr2-1_0483_folding  (cytoplasm)

17499. PAS_chr2-1_0483 Misfolding (PAS_chr2-1_0483_misfold_c)
   PAS_chr2-1_0483_folding => PAS_chr2-1_0483_misfolding  (cytoplasm)

17500. PAS_chr2-1_0483 Misfolding (PAS_chr2-1_0483_degradation_misfolding_c)
   PAS_chr2-1_0483_misfolding => PAS_chr2-1_0483_subunit  (cytoplasm)

17501. r_PAS_chr2-1_0483_subunit_degradation
   66 H2O + 66 ATP + PAS_chr2-1_0483_subunit => 66 H+ + 66 Phosphate + 4 L-Glutamine + 66 ADP + 2 L-Methionine + L-Serine + 2 L-Alanine + 2 Glycine + 5 L-Asparagine + 7 L-Arginine + 2 L-Tryptophan + L-Phenylalanine + 10 L-Lysine + L-Tyrosine + 4 L-Threonine + 5 L-Leucine + L-Histidine + L-Valine + 3 L-Proline + L-Isoleucine  (cytoplasm)

17502. PAS_chr2-1_0486 folding into c (PAS_chr2-1_0486_folding_c)
   PAS_chr2-1_0486_peptide => PAS_chr2-1_0486_folding  (cytoplasm)

17503. PAS_chr2-1_0486 Misfolding (PAS_chr2-1_0486_misfold_c)
   PAS_chr2-1_0486_folding => PAS_chr2-1_0486_misfolding  (cytoplasm)

17504. PAS_chr2-1_0486 Misfolding (PAS_chr2-1_0486_degradation_misfolding_c)
   PAS_chr2-1_0486_misfolding => PAS_chr2-1_0486_subunit  (cytoplasm)

17505. r_PAS_chr2-1_0486_subunit_degradation
   166 H2O + 166 ATP + PAS_chr2-1_0486_subunit => 166 H+ + 166 Phosphate + 7 L-Glutamine + 6 L-Glutamate + 166 ADP + 2 L-Methionine + 9 L-Serine + 4 L-Alanine + 7 L-Aspartate + 7 Glycine + 5 L-Asparagine + 10 L-Arginine + 2 L-Phenylalanine + 17 L-Lysine + 3 L-Tyrosine + 8 L-Threonine + 5 L-Cysteine + 14 L-Leucine + 2 L-Histidine + 6 L-Valine + 6 L-Proline + 9 L-Isoleucine  (cytoplasm)

17506. PAS_chr2-1_0584 folding into c (PAS_chr2-1_0584_folding_c)
   PAS_chr2-1_0584_peptide => PAS_chr2-1_0584_folding  (cytoplasm)

17507. PAS_chr2-1_0584 Misfolding (PAS_chr2-1_0584_misfold_c)
   PAS_chr2-1_0584_folding => PAS_chr2-1_0584_misfolding  (cytoplasm)

17508. PAS_chr2-1_0584 Misfolding (PAS_chr2-1_0584_degradation_misfolding_c)
   PAS_chr2-1_0584_misfolding => PAS_chr2-1_0584_subunit  (cytoplasm)

17509. r_PAS_chr2-1_0584_subunit_degradation
   201 H2O + 201 ATP + PAS_chr2-1_0584_subunit => 201 H+ + 201 Phosphate + 4 L-Glutamine + 5 L-Glutamate + 201 ADP + 3 L-Methionine + 8 L-Serine + 9 L-Alanine + 4 L-Aspartate + 10 Glycine + 7 L-Asparagine + 11 L-Arginine + L-Tryptophan + 8 L-Phenylalanine + 21 L-Lysine + 5 L-Tyrosine + 13 L-Threonine + 2 L-Cysteine + 7 L-Leucine + 6 L-Histidine + 14 L-Valine + 8 L-Proline + 10 L-Isoleucine  (cytoplasm)

17510. PAS_chr2-1_0597 folding into c (PAS_chr2-1_0597_folding_c)
   PAS_chr2-1_0597_peptide => PAS_chr2-1_0597_folding  (cytoplasm)

17511. PAS_chr2-1_0597 Misfolding (PAS_chr2-1_0597_misfold_c)
   PAS_chr2-1_0597_folding => PAS_chr2-1_0597_misfolding  (cytoplasm)

17512. PAS_chr2-1_0597 Misfolding (PAS_chr2-1_0597_degradation_misfolding_c)
   PAS_chr2-1_0597_misfolding => PAS_chr2-1_0597_subunit  (cytoplasm)

17513. r_PAS_chr2-1_0597_subunit_degradation
   167 H2O + 167 ATP + PAS_chr2-1_0597_subunit => 167 H+ + 167 Phosphate + 3 L-Glutamine + 16 L-Glutamate + 167 ADP + 3 L-Methionine + 8 L-Serine + 6 L-Alanine + 10 L-Aspartate + 9 Glycine + 5 L-Asparagine + 2 L-Arginine + 3 L-Tryptophan + 8 L-Phenylalanine + 14 L-Lysine + L-Tyrosine + 11 L-Threonine + 2 L-Cysteine + 9 L-Leucine + L-Histidine + 7 L-Valine + 4 L-Proline + 8 L-Isoleucine  (cytoplasm)

17514. PAS_chr2-1_0634 folding into c (PAS_chr2-1_0634_folding_c)
   PAS_chr2-1_0634_peptide => PAS_chr2-1_0634_folding  (cytoplasm)

17515. PAS_chr2-1_0634 Misfolding (PAS_chr2-1_0634_misfold_c)
   PAS_chr2-1_0634_folding => PAS_chr2-1_0634_misfolding  (cytoplasm)

17516. PAS_chr2-1_0634 Misfolding (PAS_chr2-1_0634_degradation_misfolding_c)
   PAS_chr2-1_0634_misfolding => PAS_chr2-1_0634_subunit  (cytoplasm)

17517. r_PAS_chr2-1_0634_subunit_degradation
   106 H2O + 106 ATP + PAS_chr2-1_0634_subunit => 106 H+ + 106 Phosphate + 4 L-Glutamine + 3 L-Glutamate + 106 ADP + 3 L-Methionine + 5 L-Serine + 7 L-Alanine + 3 L-Aspartate + 4 Glycine + L-Asparagine + 3 L-Arginine + 4 L-Phenylalanine + 7 L-Lysine + L-Tyrosine + 9 L-Threonine + 6 L-Cysteine + 7 L-Leucine + 3 L-Histidine + 7 L-Valine + 5 L-Proline + L-Isoleucine  (cytoplasm)

17518. PAS_chr2-1_0656 folding into c (PAS_chr2-1_0656_folding_c)
   PAS_chr2-1_0656_peptide => PAS_chr2-1_0656_folding  (cytoplasm)

17519. PAS_chr2-1_0656 Misfolding (PAS_chr2-1_0656_misfold_c)
   PAS_chr2-1_0656_folding => PAS_chr2-1_0656_misfolding  (cytoplasm)

17520. PAS_chr2-1_0656 Misfolding (PAS_chr2-1_0656_degradation_misfolding_c)
   PAS_chr2-1_0656_misfolding => PAS_chr2-1_0656_subunit  (cytoplasm)

17521. r_PAS_chr2-1_0656_subunit_degradation
   1249 H2O + 1249 ATP + PAS_chr2-1_0656_subunit => 1249 H+ + 1249 Phosphate + 39 L-Glutamine + 69 L-Glutamate + 1249 ADP + 13 L-Methionine + 77 L-Serine + 81 L-Alanine + 57 L-Aspartate + 46 Glycine + 49 L-Asparagine + 31 L-Arginine + 5 L-Tryptophan + 40 L-Phenylalanine + 61 L-Lysine + 30 L-Tyrosine + 67 L-Threonine + 10 L-Cysteine + 109 L-Leucine + 18 L-Histidine + 69 L-Valine + 32 L-Proline + 59 L-Isoleucine  (cytoplasm)

17522. PAS_chr2-1_0658 folding into c (PAS_chr2-1_0658_folding_c)
   PAS_chr2-1_0658_peptide => PAS_chr2-1_0658_folding  (cytoplasm)

17523. PAS_chr2-1_0658 Misfolding (PAS_chr2-1_0658_misfold_c)
   PAS_chr2-1_0658_folding => PAS_chr2-1_0658_misfolding  (cytoplasm)

17524. PAS_chr2-1_0658 Misfolding (PAS_chr2-1_0658_degradation_misfolding_c)
   PAS_chr2-1_0658_misfolding => PAS_chr2-1_0658_subunit  (cytoplasm)

17525. r_PAS_chr2-1_0658_subunit_degradation
   265 H2O + 265 ATP + PAS_chr2-1_0658_subunit => 265 H+ + 265 Phosphate + 8 L-Glutamine + 6 L-Glutamate + 265 ADP + 4 L-Methionine + 14 L-Serine + 8 L-Alanine + 5 L-Aspartate + 14 Glycine + 11 L-Asparagine + 27 L-Arginine + 5 L-Tryptophan + 6 L-Phenylalanine + 24 L-Lysine + 11 L-Tyrosine + 11 L-Threonine + L-Cysteine + 11 L-Leucine + 7 L-Histidine + 15 L-Valine + 7 L-Proline + 10 L-Isoleucine  (cytoplasm)

17526. PAS_chr2-1_0728 folding into c (PAS_chr2-1_0728_folding_c)
   PAS_chr2-1_0728_peptide => PAS_chr2-1_0728_folding  (cytoplasm)

17527. PAS_chr2-1_0728 Misfolding (PAS_chr2-1_0728_misfold_c)
   PAS_chr2-1_0728_folding => PAS_chr2-1_0728_misfolding  (cytoplasm)

17528. PAS_chr2-1_0728 Misfolding (PAS_chr2-1_0728_degradation_misfolding_c)
   PAS_chr2-1_0728_misfolding => PAS_chr2-1_0728_subunit  (cytoplasm)

17529. r_PAS_chr2-1_0728_subunit_degradation
   193 H2O + 193 ATP + PAS_chr2-1_0728_subunit => 193 H+ + 193 Phosphate + 5 L-Glutamine + 6 L-Glutamate + 193 ADP + 4 L-Methionine + 10 L-Serine + 12 L-Alanine + 3 L-Aspartate + 18 Glycine + 7 L-Asparagine + 14 L-Arginine + 2 L-Tryptophan + 4 L-Phenylalanine + 13 L-Lysine + 4 L-Tyrosine + 4 L-Threonine + 8 L-Leucine + 8 L-Histidine + 13 L-Valine + 7 L-Proline + 8 L-Isoleucine  (cytoplasm)

17530. PAS_chr2-1_0779 folding into c (PAS_chr2-1_0779_folding_c)
   PAS_chr2-1_0779_peptide => PAS_chr2-1_0779_folding  (cytoplasm)

17531. PAS_chr2-1_0779 Misfolding (PAS_chr2-1_0779_misfold_c)
   PAS_chr2-1_0779_folding => PAS_chr2-1_0779_misfolding  (cytoplasm)

17532. PAS_chr2-1_0779 Misfolding (PAS_chr2-1_0779_degradation_misfolding_c)
   PAS_chr2-1_0779_misfolding => PAS_chr2-1_0779_subunit  (cytoplasm)

17533. r_PAS_chr2-1_0779_subunit_degradation
   176 H2O + 176 ATP + PAS_chr2-1_0779_subunit => 176 H+ + 176 Phosphate + 6 L-Glutamine + 10 L-Glutamate + 176 ADP + 3 L-Methionine + 8 L-Serine + 9 L-Alanine + 6 L-Aspartate + 5 Glycine + 5 L-Asparagine + 16 L-Arginine + 3 L-Phenylalanine + 12 L-Lysine + 4 L-Tyrosine + 10 L-Threonine + 15 L-Leucine + 2 L-Histidine + 11 L-Valine + 6 L-Proline + 6 L-Isoleucine  (cytoplasm)

17534. PAS_chr2-1_0783 folding into c (PAS_chr2-1_0783_folding_c)
   PAS_chr2-1_0783_peptide => PAS_chr2-1_0783_folding  (cytoplasm)

17535. PAS_chr2-1_0783 Misfolding (PAS_chr2-1_0783_misfold_c)
   PAS_chr2-1_0783_folding => PAS_chr2-1_0783_misfolding  (cytoplasm)

17536. PAS_chr2-1_0783 Misfolding (PAS_chr2-1_0783_degradation_misfolding_c)
   PAS_chr2-1_0783_misfolding => PAS_chr2-1_0783_subunit  (cytoplasm)

17537. r_PAS_chr2-1_0783_subunit_degradation
   198 H2O + 198 ATP + PAS_chr2-1_0783_subunit => 198 H+ + 198 Phosphate + 7 L-Glutamine + 7 L-Glutamate + 198 ADP + 4 L-Methionine + 7 L-Serine + 9 L-Alanine + 8 L-Aspartate + 10 Glycine + 10 L-Asparagine + 17 L-Arginine + 2 L-Tryptophan + 3 L-Phenylalanine + 12 L-Lysine + 5 L-Tyrosine + 11 L-Threonine + L-Cysteine + 14 L-Leucine + 5 L-Histidine + 10 L-Valine + 2 L-Proline + 10 L-Isoleucine  (cytoplasm)

17538. PAS_chr2-2_0054 folding into c (PAS_chr2-2_0054_folding_c)
   PAS_chr2-2_0054_peptide => PAS_chr2-2_0054_folding  (cytoplasm)

17539. PAS_chr2-2_0054 Misfolding (PAS_chr2-2_0054_misfold_c)
   PAS_chr2-2_0054_folding => PAS_chr2-2_0054_misfolding  (cytoplasm)

17540. PAS_chr2-2_0054 Misfolding (PAS_chr2-2_0054_degradation_misfolding_c)
   PAS_chr2-2_0054_misfolding => PAS_chr2-2_0054_subunit  (cytoplasm)

17541. r_PAS_chr2-2_0054_subunit_degradation
   288 H2O + 288 ATP + PAS_chr2-2_0054_subunit => 288 H+ + 288 Phosphate + 9 L-Glutamine + 10 L-Glutamate + 288 ADP + 5 L-Methionine + 12 L-Serine + 18 L-Alanine + 12 L-Aspartate + 15 Glycine + 9 L-Asparagine + 23 L-Arginine + 2 L-Tryptophan + 7 L-Phenylalanine + 19 L-Lysine + 11 L-Tyrosine + 6 L-Threonine + 5 L-Cysteine + 16 L-Leucine + 5 L-Histidine + 11 L-Valine + 12 L-Proline + 16 L-Isoleucine  (cytoplasm)

17542. PAS_chr2-2_0073 folding into c (PAS_chr2-2_0073_folding_c)
   PAS_chr2-2_0073_peptide => PAS_chr2-2_0073_folding  (cytoplasm)

17543. PAS_chr2-2_0073 Misfolding (PAS_chr2-2_0073_misfold_c)
   PAS_chr2-2_0073_folding => PAS_chr2-2_0073_misfolding  (cytoplasm)

17544. PAS_chr2-2_0073 Misfolding (PAS_chr2-2_0073_degradation_misfolding_c)
   PAS_chr2-2_0073_misfolding => PAS_chr2-2_0073_subunit  (cytoplasm)

17545. r_PAS_chr2-2_0073_subunit_degradation
   266 H2O + 266 ATP + PAS_chr2-2_0073_subunit => 266 H+ + 266 Phosphate + 6 L-Glutamine + 10 L-Glutamate + 266 ADP + 5 L-Methionine + 16 L-Serine + 16 L-Alanine + 14 L-Aspartate + 17 Glycine + 13 L-Asparagine + 8 L-Arginine + L-Tryptophan + 13 L-Phenylalanine + 11 L-Lysine + 8 L-Tyrosine + 11 L-Threonine + 5 L-Cysteine + 18 L-Leucine + L-Histidine + 13 L-Valine + 7 L-Proline + 13 L-Isoleucine  (cytoplasm)

17546. PAS_chr2-2_0106 folding into c (PAS_chr2-2_0106_folding_c)
   PAS_chr2-2_0106_peptide => PAS_chr2-2_0106_folding  (cytoplasm)

17547. PAS_chr2-2_0106 Misfolding (PAS_chr2-2_0106_misfold_c)
   PAS_chr2-2_0106_folding => PAS_chr2-2_0106_misfolding  (cytoplasm)

17548. PAS_chr2-2_0106 Misfolding (PAS_chr2-2_0106_degradation_misfolding_c)
   PAS_chr2-2_0106_misfolding => PAS_chr2-2_0106_subunit  (cytoplasm)

17549. r_PAS_chr2-2_0106_subunit_degradation
   348 H2O + 348 ATP + PAS_chr2-2_0106_subunit => 348 H+ + 348 Phosphate + 6 L-Glutamine + 19 L-Glutamate + 348 ADP + 5 L-Methionine + 26 L-Serine + 12 L-Alanine + 18 L-Aspartate + 9 Glycine + 9 L-Asparagine + 12 L-Arginine + 9 L-Phenylalanine + 33 L-Lysine + 9 L-Tyrosine + 15 L-Threonine + L-Cysteine + 24 L-Leucine + 6 L-Histidine + 13 L-Valine + 17 L-Proline + 26 L-Isoleucine  (cytoplasm)

17550. PAS_chr2-2_0109 folding into c (PAS_chr2-2_0109_folding_c)
   PAS_chr2-2_0109_peptide => PAS_chr2-2_0109_folding  (cytoplasm)

17551. PAS_chr2-2_0109 Misfolding (PAS_chr2-2_0109_misfold_c)
   PAS_chr2-2_0109_folding => PAS_chr2-2_0109_misfolding  (cytoplasm)

17552. PAS_chr2-2_0109 Misfolding (PAS_chr2-2_0109_degradation_misfolding_c)
   PAS_chr2-2_0109_misfolding => PAS_chr2-2_0109_subunit  (cytoplasm)

17553. r_PAS_chr2-2_0109_subunit_degradation
   221 H2O + 221 ATP + PAS_chr2-2_0109_subunit => 221 H+ + 221 Phosphate + 9 L-Glutamine + 11 L-Glutamate + 221 ADP + 2 L-Methionine + 15 L-Serine + 19 L-Alanine + 8 L-Aspartate + 8 Glycine + 10 L-Asparagine + 15 L-Arginine + 2 L-Tryptophan + 6 L-Phenylalanine + 13 L-Lysine + 4 L-Tyrosine + 7 L-Threonine + L-Cysteine + 12 L-Leucine + 4 L-Histidine + 6 L-Valine + 8 L-Proline + 11 L-Isoleucine  (cytoplasm)

17554. PAS_chr2-2_0229 folding into c (PAS_chr2-2_0229_folding_c)
   PAS_chr2-2_0229_peptide => PAS_chr2-2_0229_folding  (cytoplasm)

17555. PAS_chr2-2_0229 Misfolding (PAS_chr2-2_0229_misfold_c)
   PAS_chr2-2_0229_folding => PAS_chr2-2_0229_misfolding  (cytoplasm)

17556. PAS_chr2-2_0229 Misfolding (PAS_chr2-2_0229_degradation_misfolding_c)
   PAS_chr2-2_0229_misfolding => PAS_chr2-2_0229_subunit  (cytoplasm)

17557. r_PAS_chr2-2_0229_subunit_degradation
   205 H2O + 205 ATP + PAS_chr2-2_0229_subunit => 205 H+ + 205 Phosphate + 3 L-Glutamine + 16 L-Glutamate + 205 ADP + 3 L-Methionine + 17 L-Serine + 6 L-Alanine + 9 L-Aspartate + 9 Glycine + 6 L-Asparagine + 2 L-Arginine + 8 L-Phenylalanine + 19 L-Lysine + 3 L-Tyrosine + 10 L-Threonine + 14 L-Leucine + 2 L-Histidine + 20 L-Valine + 6 L-Proline + 6 L-Isoleucine  (cytoplasm)

17558. PAS_chr2-2_0247 folding into c (PAS_chr2-2_0247_folding_c)
   PAS_chr2-2_0247_peptide => PAS_chr2-2_0247_folding  (cytoplasm)

17559. PAS_chr2-2_0247 Misfolding (PAS_chr2-2_0247_misfold_c)
   PAS_chr2-2_0247_folding => PAS_chr2-2_0247_misfolding  (cytoplasm)

17560. PAS_chr2-2_0247 Misfolding (PAS_chr2-2_0247_degradation_misfolding_c)
   PAS_chr2-2_0247_misfolding => PAS_chr2-2_0247_subunit  (cytoplasm)

17561. r_PAS_chr2-2_0247_subunit_degradation
   287 H2O + 287 ATP + PAS_chr2-2_0247_subunit => 287 H+ + 287 Phosphate + 8 L-Glutamine + 13 L-Glutamate + 287 ADP + 7 L-Methionine + 17 L-Serine + 3 L-Alanine + 21 L-Aspartate + 12 Glycine + 5 L-Asparagine + 12 L-Arginine + 3 L-Tryptophan + 13 L-Phenylalanine + 13 L-Lysine + 14 L-Tyrosine + 14 L-Threonine + 6 L-Cysteine + 20 L-Leucine + 5 L-Histidine + 6 L-Valine + 13 L-Proline + 17 L-Isoleucine  (cytoplasm)

17562. PAS_chr2-2_0257 folding into c (PAS_chr2-2_0257_folding_c)
   PAS_chr2-2_0257_peptide => PAS_chr2-2_0257_folding  (cytoplasm)

17563. PAS_chr2-2_0257 Misfolding (PAS_chr2-2_0257_misfold_c)
   PAS_chr2-2_0257_folding => PAS_chr2-2_0257_misfolding  (cytoplasm)

17564. PAS_chr2-2_0257 Misfolding (PAS_chr2-2_0257_degradation_misfolding_c)
   PAS_chr2-2_0257_misfolding => PAS_chr2-2_0257_subunit  (cytoplasm)

17565. r_PAS_chr2-2_0257_subunit_degradation
   153 H2O + 153 ATP + PAS_chr2-2_0257_subunit => 153 H+ + 153 Phosphate + 10 L-Glutamine + 5 L-Glutamate + 153 ADP + 5 L-Methionine + 7 L-Serine + 6 L-Alanine + 7 L-Aspartate + 4 Glycine + 5 L-Asparagine + 8 L-Arginine + L-Tryptophan + L-Phenylalanine + 13 L-Lysine + 2 L-Tyrosine + 11 L-Threonine + 6 L-Leucine + 2 L-Histidine + 9 L-Valine + 5 L-Proline + 12 L-Isoleucine  (cytoplasm)

17566. PAS_chr2-2_0326 folding into c (PAS_chr2-2_0326_folding_c)
   PAS_chr2-2_0326_peptide => PAS_chr2-2_0326_folding  (cytoplasm)

17567. PAS_chr2-2_0326 Misfolding (PAS_chr2-2_0326_misfold_c)
   PAS_chr2-2_0326_folding => PAS_chr2-2_0326_misfolding  (cytoplasm)

17568. PAS_chr2-2_0326 Misfolding (PAS_chr2-2_0326_degradation_misfolding_c)
   PAS_chr2-2_0326_misfolding => PAS_chr2-2_0326_subunit  (cytoplasm)

17569. r_PAS_chr2-2_0326_subunit_degradation
   140 H2O + 140 ATP + PAS_chr2-2_0326_subunit => 140 H+ + 140 Phosphate + 7 L-Glutamine + 4 L-Glutamate + 140 ADP + 5 L-Methionine + 9 L-Serine + 13 L-Alanine + 5 L-Aspartate + 5 Glycine + L-Asparagine + 6 L-Arginine + L-Tryptophan + 17 L-Lysine + 4 L-Tyrosine + 3 L-Threonine + 7 L-Leucine + 2 L-Histidine + 10 L-Valine + 4 L-Proline + 6 L-Isoleucine  (cytoplasm)

17570. PAS_chr2-2_0341 folding into c (PAS_chr2-2_0341_folding_c)
   PAS_chr2-2_0341_peptide => PAS_chr2-2_0341_folding  (cytoplasm)

17571. PAS_chr2-2_0341 Misfolding (PAS_chr2-2_0341_misfold_c)
   PAS_chr2-2_0341_folding => PAS_chr2-2_0341_misfolding  (cytoplasm)

17572. PAS_chr2-2_0341 Misfolding (PAS_chr2-2_0341_degradation_misfolding_c)
   PAS_chr2-2_0341_misfolding => PAS_chr2-2_0341_subunit  (cytoplasm)

17573. r_PAS_chr2-2_0341_subunit_degradation
   404 H2O + 404 ATP + PAS_chr2-2_0341_subunit => 404 H+ + 404 Phosphate + 18 L-Glutamine + 20 L-Glutamate + 404 ADP + 14 L-Methionine + 24 L-Serine + 15 L-Alanine + 18 L-Aspartate + 25 Glycine + 16 L-Asparagine + 15 L-Arginine + 3 L-Tryptophan + 6 L-Phenylalanine + 17 L-Lysine + 8 L-Tyrosine + 15 L-Threonine + L-Cysteine + 34 L-Leucine + 9 L-Histidine + 27 L-Valine + 9 L-Proline + 18 L-Isoleucine  (cytoplasm)

17574. PAS_chr2-2_0412 folding into c (PAS_chr2-2_0412_folding_c)
   PAS_chr2-2_0412_peptide => PAS_chr2-2_0412_folding  (cytoplasm)